A KEGG organism pathway
Organism: Metamycoplasma canadense (Prokaryotes > Bacteria > Mycoplasmatota > Metamycoplasma)
Derived from the reference map by orthology, which does not show that the pathway is active here.
Only part of this genome's gene assignments is listed here.

Reaction sequence 1 (genes listed for only part of it)
1) CO2 + D-Ribulose 1,5-bisphosphate <=> 3-Phospho-D-glycerate. Reaction R00024.
2) 3-Phospho-D-glycerate <=> 3-Phospho-D-glyceroyl phosphate. ATP + 3-Phospho-D-glycerate <=> ADP + 3-Phospho-D-glyceroyl phosphate (R01512, EC 2.7.2.3). Catalysed by phosphoglycerate kinase: pgk (MCAN360_0602).
3) 3-Phospho-D-glyceroyl phosphate <=> D-Glyceraldehyde 3-phosphate. D-Glyceraldehyde 3-phosphate + Orthophosphate + NAD+ <=> 3-Phospho-D-glyceroyl phosphate + NADH + H+ (R01061, EC 1.2.1.12). Catalysed by glyceraldehyde 3-phosphate dehydrogenase (phosphorylating): gapA (MCAN360_0185).
4) D-Glyceraldehyde 3-phosphate <=> Glycerone phosphate (R01015, EC 5.3.1.1). Catalysed by triosephosphate isomerase (TIM): tpiA (MCAN360_0388).
5) D-Glyceraldehyde 3-phosphate + Glycerone phosphate <=> D-Fructose 1,6-bisphosphate. D-Fructose 1,6-bisphosphate <=> Glycerone phosphate + D-Glyceraldehyde 3-phosphate (R01068, EC 4.1.2.13). Catalysed by fructose-bisphosphate aldolase, class II: fba (MCAN360_0525).
6) D-Fructose 1,6-bisphosphate <=> D-Fructose 6-phosphate. Reaction R00762.
7) D-Fructose 6-phosphate + D-Glyceraldehyde 3-phosphate <=> D-Erythrose 4-phosphate + D-Xylulose 5-phosphate (R01067, EC 2.2.1.1). Catalysed by transketolase: tktA (MCAN360_0430).
8) D-Erythrose 4-phosphate + Glycerone phosphate <=> Sedoheptulose 1,7-bisphosphate. Sedoheptulose 1,7-bisphosphate <=> Glycerone phosphate + D-Erythrose 4-phosphate (R01829, EC 4.1.2.13). Catalysed by fructose-bisphosphate aldolase, class II: fba.
9) From the product of step 7: D-Erythrose 4-phosphate + D-Fructose 6-phosphate <=> Sedoheptulose 7-phosphate + D-Glyceraldehyde 3-phosphate. Reaction R08575.
10) From the product of step 8: Sedoheptulose 1,7-bisphosphate <=> Sedoheptulose 7-phosphate. Reaction R01845.
11) Sedoheptulose 7-phosphate + D-Glyceraldehyde 3-phosphate <=> D-Ribose 5-phosphate + D-Xylulose 5-phosphate (R01641, EC 2.2.1.1). Catalysed by transketolase: tktA.
12) D-Ribose 5-phosphate <=> D-Ribulose 5-phosphate (R01056, EC 5.3.1.6). Catalysed by ribose 5-phosphate isomerase B: rpiB (MCAN360_0237).
13) From the product of step 11: D-Xylulose 5-phosphate <=> D-Ribulose 5-phosphate. D-Ribulose 5-phosphate <=> D-Xylulose 5-phosphate (R01529, EC 5.1.3.1). Catalysed by ribulose-phosphate 3-epimerase: rpe (MCAN360_0232).
14) D-Ribulose 5-phosphate <=> D-Ribulose 1,5-bisphosphate. Reaction R01523.

Reaction sequence 2 (genes listed for only part of it)
1) beta-D-Glucose 6-phosphate <=> D-Glucono-1,5-lactone 6-phosphate. Reaction R02736 or R10907.
2) D-Glucono-1,5-lactone 6-phosphate <=> 6-Phospho-D-gluconate. Reaction R02035.
3) 6-Phospho-D-gluconate <=> D-Ribulose 5-phosphate. Reaction R01528 or R10221.
4) D-Ribulose 5-phosphate <=> D-Xylulose 5-phosphate. Reaction R01529 (rpe), as in step 13 of reaction sequence 1.
5) From the product of step 3: D-Ribulose 5-phosphate <=> D-Ribose 5-phosphate. Reaction R01056 (rpiB), as in step 12 of reaction sequence 1.
6) D-Ribose 5-phosphate + D-Xylulose 5-phosphate <=> Sedoheptulose 7-phosphate + D-Glyceraldehyde 3-phosphate. Reaction R01641 (tktA), as in step 11 of reaction sequence 1.
7) Sedoheptulose 7-phosphate + D-Glyceraldehyde 3-phosphate <=> D-Erythrose 4-phosphate + D-Fructose 6-phosphate. Reaction R08575.
8) D-Erythrose 4-phosphate + D-Xylulose 5-phosphate <=> D-Fructose 6-phosphate + D-Glyceraldehyde 3-phosphate. Reaction R01067 (tktA), as in step 7 of reaction sequence 1.
9) D-Fructose 6-phosphate <=> alpha-D-Glucose 6-phosphate. alpha-D-Glucose 6-phosphate <=> D-Fructose 6-phosphate (R13199, EC 5.3.1.9). Catalysed by glucose-6-phosphate isomerase: pgi (MCAN360_0296).
10) alpha-D-Glucose 6-phosphate <=> beta-D-Glucose 6-phosphate (R02739, EC 5.3.1.9). Catalysed by glucose-6-phosphate isomerase: pgi.

Further reactions
Glycine <=> L-Serine. 5,10-Methylenetetrahydrofolate + Glycine + H2O <=> Tetrahydrofolate + L-Serine (R00945, EC 2.1.2.1). Catalysed by glycine hydroxymethyltransferase: glyA (MCAN360_0118).
2-Phospho-D-glycerate <=> Phosphoenolpyruvate. 2-Phospho-D-glycerate <=> Phosphoenolpyruvate + H2O (R00658, EC 4.2.1.11). Catalysed by enolase 1/2/3: eno (MCAN360_0399).
Acetate <=> Acetyl phosphate. ATP + Acetate <=> ADP + Acetyl phosphate (R00315, EC 2.7.2.1). Catalysed by acetate kinase: ackA (MCAN360_0330).
10-Formyltetrahydrofolate <=> 5,10-Methenyltetrahydrofolate. 5,10-Methenyltetrahydrofolate + H2O <=> 10-Formyltetrahydrofolate + H+ (R01655, EC 3.5.4.9). Catalysed by methylenetetrahydrofolate dehydrogenase (NADP+) / methenyltetrahydrofolate cyclohydrolase: folD (MCAN360_0040).
5,10-Methenyltetrahydrofolate <=> 5,10-Methylenetetrahydrofolate. 5,10-Methylenetetrahydrofolate + NADP+ <=> 5,10-Methenyltetrahydrofolate + NADPH (R01220, EC 1.5.1.5). Catalysed by methylenetetrahydrofolate dehydrogenase (NADP+) / methenyltetrahydrofolate cyclohydrolase: folD.
Pyruvate <=> Phosphoenolpyruvate. ATP + Pyruvate <=> ADP + Phosphoenolpyruvate (R00200, EC 2.7.1.40). Catalysed by pyruvate kinase: pykF (MCAN360_0200).
Pyruvate <=> Acetyl-CoA. Pyruvate + CoA + NAD+ <=> Acetyl-CoA + CO2 + NADH + H+ (R00209, EC 1.2.1.104). Catalysed by dihydrolipoyl dehydrogenase: lpd (MCAN360_0609).
2-Oxoglutarate <=> Succinyl-CoA. 2-Oxoglutarate + CoA + NAD+ <=> Succinyl-CoA + CO2 + NADH + H+ (R08549, EC 1.2.1.105). Catalysed by dihydrolipoyl dehydrogenase: lpd.
D-Fructose 6-phosphate <=> D-Erythrose 4-phosphate. D-Fructose 6-phosphate + Orthophosphate <=> Acetyl phosphate + D-Erythrose 4-phosphate + H2O (R00761, EC 4.1.2.22). Catalysed by xylulose-5-phosphate/fructose-6-phosphate phosphoketolase: xfp (MCAN360_0652).
D-Ribose 5-phosphate <=> 5-Phospho-alpha-D-ribose 1-diphosphate. ATP + D-Ribose 5-phosphate <=> AMP + 5-Phospho-alpha-D-ribose 1-diphosphate (R01049, EC 2.7.6.1). Catalysed by ribose-phosphate pyrophosphokinase: prsA (MCAN360_0303).
L-Serine <=> 5,10-Methylenetetrahydromethanopterin. L-Serine + 5,6,7,8-Tetrahydromethanopterin <=> 5,10-Methylenetetrahydromethanopterin + Glycine + H2O (R09099, EC 2.1.2.1). Catalysed by glycine hydroxymethyltransferase: glyA.
2-Phospho-D-glycerate <=> 3-Phospho-D-glycerate (R01518, EC 5.4.2.12). Catalysed by 2,3-bisphosphoglycerate-independent phosphoglycerate mutase: gpmI (MCAN360_0288).
alpha-D-Glucose 6-phosphate <=> beta-D-Fructose 6-phosphate (R02740, EC 5.3.1.9). Catalysed by glucose-6-phosphate isomerase: pgi.
3'-Phosphoadenylyl sulfate <=> Adenylyl sulfate. 3'-Phosphoadenylyl sulfate + H2O <=> Adenylyl sulfate + Orthophosphate (R00508, EC 3.1.3.7). Catalysed by bifunctional oligoribonuclease and PAP phosphatase NrnA: MCAN360_0241.
Carbamoyl phosphate <=> Ammonia + CO2. ATP + Ammonia + HCO3- <=> ADP + Carbamoyl phosphate + H2O (R00150, EC 2.7.2.2). Catalysed by carbamate kinase: arcC (MCAN360_0272).
Ethanol <=> Acetaldehyde. Ethanol + NAD+ <=> Acetaldehyde + NADH + H+ (R00754, EC 1.1.1.1). Catalysed by alcohol dehydrogenase, propanol-preferring: adhP (MCAN360_0133).
D-Fructose 1-phosphate <=> Glycerone phosphate. D-Fructose 1-phosphate <=> Glycerone phosphate + D-Glyceraldehyde (R02568, EC 4.1.2.13). Catalysed by fructose-bisphosphate aldolase, class II: fba.
(S)-Lactate <=> Pyruvate. (S)-Lactate + NAD+ <=> Pyruvate + NADH + H+ (R00703, EC 1.1.1.27). Catalysed by L-lactate dehydrogenase: mdh (MCAN360_0297).
N-Succinyl-LL-2,6-diaminoheptanedioate <=> LL-2,6-Diaminoheptanedioate. N-Succinyl-LL-2,6-diaminoheptanedioate + H2O <=> Succinate + LL-2,6-Diaminoheptanedioate (R02734, EC 3.5.1.18). Catalysed by succinyl-diaminopimelate desuccinylase: argE (MCAN360_0338).
D-Allose 6-phosphate <=> D-Allulose 6-phosphate (R09030, EC 5.3.1.6). Catalysed by ribose 5-phosphate isomerase B: rpiB.
trans-3-Chloro-2-propene-1-ol <=> trans-3-Chloroallyl aldehyde. trans-3-Chloro-2-propene-1-ol + NAD+ <=> trans-3-Chloroallyl aldehyde + NADH + H+ (R05233, EC 1.1.1.1). Catalysed by alcohol dehydrogenase, propanol-preferring: adhP.
cis-3-Chloro-2-propene-1-ol <=> cis-3-Chloroallyl aldehyde. cis-3-Chloro-2-propene-1-ol + NAD+ <=> cis-3-Chloroallyl aldehyde + NADH + H+ (R05234, EC 1.1.1.1). Catalysed by alcohol dehydrogenase, propanol-preferring: adhP.
1-Hydroxymethylnaphthalene <=> 1-Naphthaldehyde. 1-Hydroxymethylnaphthalene + NAD+ <=> 1-Naphthaldehyde + NADH + H+ (R06917, EC 1.1.1.1). Catalysed by alcohol dehydrogenase, propanol-preferring: adhP.
(2-Naphthyl)methanol <=> 2-Naphthaldehyde. (2-Naphthyl)methanol + NAD+ <=> 2-Naphthaldehyde + NADH + H+ (R06927, EC 1.1.1.1). Catalysed by alcohol dehydrogenase, propanol-preferring: adhP.

This pathway is Microbial metabolism in diverse environments - Metamycoplasma canadense.
KEGG pathway mcan01120
Class: Pathway map
